# Nicotinate and nicotinamide metabolism - Rhizobium sp. BT03
KEGG pathway rhiz00760
Organism: Rhizobium sp. BT03 (Prokaryotes > Bacteria > Alphaproteobacteria > Rhizobium)
Genes are placed on KEGG's reference pathway by orthology. The organism may not use every step.
Only part of this genome's gene assignments is listed here.
Class: Metabolism > Metabolism of cofactors and vitamins

[NAD biosynthesis, aspartate => quinolinate => NAD (module M00115, partly present)]
(1) L-Aspartate => Iminoaspartate. Reaction R00481 or R07410 or R07407.
(2) Iminoaspartate => Quinolinate. Quinolinate + 2 H2O + Orthophosphate <=> Iminoaspartate + Glycerone phosphate (R04292, EC 2.5.1.72). Catalysed by quinolinate synthase: nadA (QMO80_005203).
(3) Quinolinate => Nicotinate D-ribonucleotide. Nicotinate D-ribonucleotide + Diphosphate + CO2 <=> Quinolinate + 5-Phospho-alpha-D-ribose 1-diphosphate (R03348, EC 2.4.2.19). Catalysed by nicotinate-nucleotide pyrophosphorylase (carboxylating): nadC (QMO80_005201).
(4) Nicotinate D-ribonucleotide <=> Deamino-NAD+. ATP + Nicotinate D-ribonucleotide <=> Diphosphate + Deamino-NAD+ (R03005, EC 2.7.7.18). Catalysed by nicotinate-nucleotide adenylyltransferase: QMO80_002699.
(5) Deamino-NAD+ => NAD+. Reaction R00189 or R00257.

[Further reactions]
Maleic acid <=> Fumarate (R01087, EC 5.2.1.1). Catalysed by maleate isomerase: eutA (QMO80_004717).
Nicotinate D-ribonucleotide <=> Nicotinate. Nicotinate D-ribonucleotide + Diphosphate + ADP + Orthophosphate <=> Nicotinate + 5-Phospho-alpha-D-ribose 1-diphosphate + ATP + H2O + H+ (R01724, EC 6.3.4.21). Catalysed by nicotinate phosphoribosyltransferase: pncB (QMO80_002407).
Nicotinate D-ribonucleotide => Nicotinate D-ribonucleoside. Nicotinate D-ribonucleotide + H2O <=> Nicotinate D-ribonucleoside + Orthophosphate (R03346, EC 3.1.3.5). Catalysed by 5'/3'-nucleotidase: surE (QMO80_000732).
Deamino-NAD+ => Nicotinate D-ribonucleotide. Deamino-NAD+ + H2O <=> AMP + Nicotinate D-ribonucleotide (R03004, EC 3.6.1.22, 3.6.1.9). Catalysed by NAD+ diphosphatase: nudC (QMO80_002466); nucleoside triphosphate diphosphatase: mazG (QMO80_000576).
Nicotinamide => Nicotinate. Nicotinamide + H2O <=> Nicotinate + Ammonia (R01268, EC 3.5.1.19). Catalysed by nicotinamidase/pyrazinamidase: pncA (QMO80_004070).
NAD+ => Nicotinamide D-ribonucleotide. NAD+ + H2O <=> AMP + Nicotinamide D-ribonucleotide (R00103, EC 3.6.1.22, 3.6.1.9). Catalysed by NAD+ diphosphatase: nudC; nucleoside triphosphate diphosphatase: mazG.
Nicotinamide D-ribonucleotide <=> NAD+. ATP + Nicotinamide D-ribonucleotide <=> Diphosphate + NAD+ (R00137, EC 2.7.7.18). Catalysed by nicotinate-nucleotide adenylyltransferase: QMO80_002699.
NAD+ <=> NADP+. NADPH + NAD+ <=> NADP+ + NADH (R00112, EC 1.6.1.1). Catalysed by NAD(P) transhydrogenase: sthA (QMO80_000713).
Nicotinamide D-ribonucleotide => Nicotinamide-beta-riboside. Nicotinamide D-ribonucleotide + H2O <=> Nicotinamide-beta-riboside + Orthophosphate (R02323, EC 3.1.3.5). Catalysed by 5'/3'-nucleotidase: surE.
